De Novo Triacylglycerol Biosynthesis TG(22:0/22:5(7Z,10Z,13Z,16Z,19Z)/24:0) (SMP0092297, PW093318)

Organism: Rattus norvegicus
Category: Metabolite Pathway / Metabolic
Propagated by homology from SMP0020029

Summary
A triglyceride (TG, triacylglycerol, TAG, or triacylglyceride) is an ester derived from glycerol and three fatty acids. Triglycerides are the main constituents of body fat in humans and other animals, as well as vegetable fat. They are also present in the blood to enable the bidirectional transference of adipose fat and blood glucose from the liver, and are a major component of human skin oils (Wikipedia). De novo biosynthesis of triglycerides is also known as the phosphatidic acid pathway, and it is mainly associated with the liver and adipose tissue. All membrane-localized enzymes are coloured dark green in the image. First, dihydroxyacetone phosphate (or glycerone phosphate) from glycolysis is used by the cytosolic enzyme glycerol-3-phosphate dehydrogenase [NAD(+)] to synthesize sn-glycerol 3-phosphate. Second, the mitochondrial outer membrane enzyme glycerol-3-phosphate acyltransferase esterifies an acyl-group to the sn-1 position of sn-glycerol 3-phosphate to form 1-acyl-sn-glycerol 3-phosphate (lysophosphatidic acid or LPA). The next three steps are localized to the endoplasmic reticulum membrane. The enzyme 1-acyl-sn-glycerol-3-phosphate acyltransferase converts LPA into phosphatidic acid (1,2-diacyl-sn-glycerol 3-phosphate) by esterifying an acyl-group to the sn-2 position of the glycerol backbone. Next, magnesium-dependent phosphatidate phosphatase catalyzes the conversion of phosphatidic acid into diacylglycerol. Last, the enzyme diacylglycerol O-acyltransferase synthesizes triacylglycerol from diacylglycerol and a fatty acyl-CoA.

Proteins
Glycerol-3-phosphate dehydrogenase [NAD(+)] (Gpd1l, D3ZAP9); Glycerol-3-phosphate acyltransferase 2, mitochondrial (Gpat2, D3ZI76); 1-acylglycerol-3-phosphate O-acyltransferase 1; Lipin 2; Diacylglycerol O-acyltransferase 1 (Dgat1, Q9ERM3)

Metabolites
Clupanodonoyl-CoA; Coenzyme A; DG(22:0/22:5(7Z,10Z,13Z,16Z,19Z)/0:0); Dihydroxyacetone phosphate; Docosanoyl-CoA; Glycerol 3-phosphate; Hydrogen Ion; LPA(22:0/0:0); NAD; NADH; PA(22:0/22:5(7Z,10Z,13Z,16Z,19Z)); Phosphate; TG(22:0/22:5(7Z,10Z,13Z,16Z,19Z)/24:0); Tetracosanoyl-CoA; Water

Reactions and transport
1. NADH + Dihydroxyacetone phosphate + Hydrogen Ion => NAD + Glycerol 3-phosphate; catalysed by Glycerol-3-phosphate dehydrogenase [NAD(+)], cytoplasmic (Gpd1l)
2. Docosanoyl-CoA + Glycerol 3-phosphate => Coenzyme A + LPA(22:0/0:0); catalysed by Glycerol-3-phosphate acyltransferase 2, mitochondrial (Gpat2)
3. Transport: LPA(22:0/0:0) [Mitochondrial Outer Membrane] => LPA(22:0/0:0) [Endoplasmic Reticulum Membrane]
4. Clupanodonoyl-CoA + LPA(22:0/0:0) => Coenzyme A + PA(22:0/22:5(7Z,10Z,13Z,16Z,19Z)); catalysed by 1-acylglycerol-3-phosphate O-acyltransferase 1
5. Water + PA(22:0/22:5(7Z,10Z,13Z,16Z,19Z)) => DG(22:0/22:5(7Z,10Z,13Z,16Z,19Z)/0:0) + Phosphate; catalysed by Lipin 2
6. Tetracosanoyl-CoA + DG(22:0/22:5(7Z,10Z,13Z,16Z,19Z)/0:0) => Coenzyme A + TG(22:0/22:5(7Z,10Z,13Z,16Z,19Z)/24:0); catalysed by Diacylglycerol O-acyltransferase (Dgat1)

Linked pathways
Glycolysis via Dihydroxyacetone phosphate

References
PMID 15057822, PMID 22673903